# 2-Oxocarboxylic acid metabolism - Lutibacter profundi
KEGG pathway lut01210
Organism: Lutibacter profundi (Prokaryotes > Bacteria > Bacteroidota > Lutibacter)
The steps and any description are KEGG's general ones. This genome's genes are matched to them by orthology.
Class: Pathway map

## Valine/isoleucine biosynthesis, pyruvate => valine / 2-oxobutanoate => isoleucine (module M00019, complete in this genome)
(1) Pyruvate => (S)-2-Acetolactate. (S)-2-Acetolactate + CO2 <=> 2 Pyruvate (R00226, EC 2.2.1.6). Catalysed by acetolactate synthase I/II/III large subunit: Lupro_05435, Lupro_10845; acetolactate synthase I/III small subunit: Lupro_10850.
(2) (S)-2-Acetolactate <=> 3-Hydroxy-3-methyl-2-oxobutanoic acid (R05071, EC 1.1.1.86). Catalysed by ketol-acid reductoisomerase: Lupro_10855.
(3) 3-Hydroxy-3-methyl-2-oxobutanoic acid => (R)-2,3-Dihydroxy-3-methylbutanoate. (R)-2,3-Dihydroxy-3-methylbutanoate + NADP+ <=> 3-Hydroxy-3-methyl-2-oxobutanoic acid + NADPH + H+ (R04440, EC 1.1.1.86). Catalysed by ketol-acid reductoisomerase: Lupro_10855.
  Alternative to steps 2-3: (S)-2-Acetolactate => (R)-2,3-Dihydroxy-3-methylbutanoate. (R)-2,3-Dihydroxy-3-methylbutanoate + NADP+ <=> (S)-2-Acetolactate + NADPH + H+ (R04439, EC 1.1.1.86). Catalysed by ketol-acid reductoisomerase: Lupro_10855.
(4) (R)-2,3-Dihydroxy-3-methylbutanoate => 3-Methyl-2-oxobutanoic acid. (R)-2,3-Dihydroxy-3-methylbutanoate <=> 3-Methyl-2-oxobutanoic acid + H2O (R04441, EC 4.2.1.9). Catalysed by dihydroxy-acid dehydratase: Lupro_10840.
(5) 3-Methyl-2-oxobutanoic acid <=> L-Valine. L-Valine + 2-Oxoglutarate <=> 3-Methyl-2-oxobutanoic acid + L-Glutamate (R01214, EC 2.6.1.42). Catalysed by branched-chain amino acid aminotransferase: Lupro_00865, Lupro_05920.
(6) New starting compound: 2-Oxobutanoate => (S)-2-Aceto-2-hydroxybutanoate. Pyruvate + 2-Oxobutanoate <=> (S)-2-Aceto-2-hydroxybutanoate + CO2 (R08648, EC 2.2.1.6). Catalysed by acetolactate synthase I/II/III large subunit: Lupro_05435, Lupro_10845; acetolactate synthase I/III small subunit: Lupro_10850.
(7) (S)-2-Aceto-2-hydroxybutanoate <=> (R)-3-Hydroxy-3-methyl-2-oxopentanoate (R05069, EC 1.1.1.86). Catalysed by ketol-acid reductoisomerase: Lupro_10855.
(8) (R)-3-Hydroxy-3-methyl-2-oxopentanoate => (R)-2,3-Dihydroxy-3-methylpentanoate. (R)-2,3-Dihydroxy-3-methylpentanoate + NADP+ <=> (R)-3-Hydroxy-3-methyl-2-oxopentanoate + NADPH + H+ (R05068, EC 1.1.1.86). Catalysed by ketol-acid reductoisomerase: Lupro_10855.
(9) (R)-2,3-Dihydroxy-3-methylpentanoate => (S)-3-Methyl-2-oxopentanoic acid. (R)-2,3-Dihydroxy-3-methylpentanoate <=> (S)-3-Methyl-2-oxopentanoic acid + H2O (R05070, EC 4.2.1.9). Catalysed by dihydroxy-acid dehydratase: Lupro_10840.
(10) (S)-3-Methyl-2-oxopentanoic acid <=> L-Isoleucine. L-Isoleucine + 2-Oxoglutarate <=> (S)-3-Methyl-2-oxopentanoic acid + L-Glutamate (R02199, EC 2.6.1.42). Catalysed by branched-chain amino acid aminotransferase: Lupro_00865, Lupro_05920.

## Citrate cycle, first carbon oxidation, oxaloacetate => 2-oxoglutarate (module M00010, complete in this genome)
(1) Oxaloacetate + Acetyl-CoA => Citrate. Citrate + CoA <=> Acetyl-CoA + H2O + Oxaloacetate (R00351, EC 2.3.3.1). Catalysed by citrate synthase: gltA (Lupro_04930), Lupro_04935.
(2) Citrate => Isocitrate. Citrate <=> cis-Aconitate + H2O (R01325, EC 4.2.1.3). Catalysed by aconitate hydratase: Lupro_01520. Then: Isocitrate <=> cis-Aconitate + H2O (R01900, EC 4.2.1.3). Catalysed by aconitate hydratase: Lupro_01520. Alternatively: Citrate <=> Isocitrate (R01324, EC 4.2.1.3). Catalysed by aconitate hydratase: Lupro_01520.
(3) Isocitrate => 2-Oxoglutarate. Isocitrate + NADP+ <=> Oxalosuccinate + NADPH + H+ (R01899, EC 1.1.1.42). Catalysed by isocitrate dehydrogenase: Lupro_13005. Then: Oxalosuccinate <=> 2-Oxoglutarate + CO2 (R00268, EC 1.1.1.42). Catalysed by isocitrate dehydrogenase: Lupro_13005. Alternatively: Isocitrate + NADP+ <=> 2-Oxoglutarate + CO2 + NADPH + H+ (R00267, EC 1.1.1.42). Catalysed by isocitrate dehydrogenase: Lupro_13005.

## Isoleucine biosynthesis, pyruvate => 2-oxobutanoate (module M00535, complete in this genome)
(1) Pyruvate => (R)-2-Methylmalate. Acetyl-CoA + Pyruvate + H2O <=> (R)-2-Methylmalate + CoA (R07399, EC 2.3.3.21). Catalysed by (R)-citramalate synthase: Lupro_06755.
(2) (R)-2-Methylmalate => 2-Methylmaleate. (R)-2-Methylmalate <=> 2-Methylmaleate + H2O (R03896, EC 4.2.1.35). Catalysed by 3-isopropylmalate/(R)-2-methylmalate dehydratase large subunit: Lupro_06765; 3-isopropylmalate/(R)-2-methylmalate dehydratase small subunit: Lupro_06760.
(3) 2-Methylmaleate => D-erythro-3-Methylmalate. 2-Methylmaleate + H2O <=> D-erythro-3-Methylmalate (R03898, EC 4.2.1.35). Catalysed by 3-isopropylmalate/(R)-2-methylmalate dehydratase large subunit: Lupro_06765; 3-isopropylmalate/(R)-2-methylmalate dehydratase small subunit: Lupro_06760.
(4) D-erythro-3-Methylmalate => 2-Oxobutanoate. 2-Oxobutanoate + CO2 + NADH + H+ <=> D-erythro-3-Methylmalate + NAD+ (R00994, EC 1.1.1.85). Catalysed by 3-isopropylmalate dehydrogenase: Lupro_06750, Lupro_10825.

## Leucine biosynthesis, 2-oxoisovalerate => 2-oxoisocaproate (module M00432, complete in this genome)
(1) 3-Methyl-2-oxobutanoic acid + Acetyl-CoA => alpha-Isopropylmalate. alpha-Isopropylmalate + CoA <=> Acetyl-CoA + 3-Methyl-2-oxobutanoic acid + H2O (R01213, EC 2.3.3.13). Catalysed by 2-isopropylmalate synthase: Lupro_10830.
(2) alpha-Isopropylmalate => (2R,3S)-3-Isopropylmalate. alpha-Isopropylmalate <=> 2-Isopropylmaleate + H2O (R03968, EC 4.2.1.33). Catalysed by 3-isopropylmalate/(R)-2-methylmalate dehydratase large subunit: Lupro_06765; 3-isopropylmalate/(R)-2-methylmalate dehydratase small subunit: Lupro_06760. Then: (2R,3S)-3-Isopropylmalate <=> 2-Isopropylmaleate + H2O (R04001, EC 4.2.1.33). Catalysed by 3-isopropylmalate/(R)-2-methylmalate dehydratase large subunit: Lupro_06765; 3-isopropylmalate/(R)-2-methylmalate dehydratase small subunit: Lupro_06760.
(3) (2R,3S)-3-Isopropylmalate => 4-Methyl-2-oxopentanoate. (2R,3S)-3-Isopropylmalate + NAD+ <=> (2S)-2-Isopropyl-3-oxosuccinate + NADH + H+ (R04426, EC 1.1.1.85). Catalysed by 3-isopropylmalate dehydrogenase: Lupro_06750, Lupro_10825. Then: 4-Methyl-2-oxopentanoate + CO2 <=> (2S)-2-Isopropyl-3-oxosuccinate (R01652). Non-enzymatic.

## Pyruvate oxidation, pyruvate => acetyl-CoA (module M00307, complete in this genome)
(1) Pyruvate + Thiamin diphosphate => 2-(alpha-Hydroxyethyl)thiamine diphosphate. Pyruvate + Thiamin diphosphate <=> 2-(alpha-Hydroxyethyl)thiamine diphosphate + CO2 (R00014, EC 1.2.4.1, 2.2.1.6). Catalysed by pyruvate dehydrogenase E1 component subunit alpha: Lupro_12365; pyruvate dehydrogenase E1 component subunit beta: Lupro_06465; acetolactate synthase I/II/III large subunit: Lupro_05435, Lupro_10845; acetolactate synthase I/III small subunit: Lupro_10850.
(2) 2-(alpha-Hydroxyethyl)thiamine diphosphate + Enzyme N6-(lipoyl)lysine <=> [Dihydrolipoyllysine-residue acetyltransferase] S-acetyldihydrolipoyllysine + Thiamin diphosphate (R03270, EC 1.2.4.1). Catalysed by pyruvate dehydrogenase E1 component subunit alpha: Lupro_12365; pyruvate dehydrogenase E1 component subunit beta: Lupro_06465.
(3) [Dihydrolipoyllysine-residue acetyltransferase] S-acetyldihydrolipoyllysine => Acetyl-CoA + Enzyme N6-(dihydrolipoyl)lysine. Acetyl-CoA + Enzyme N6-(dihydrolipoyl)lysine <=> CoA + [Dihydrolipoyllysine-residue acetyltransferase] S-acetyldihydrolipoyllysine (R02569, EC 2.3.1.12). Catalysed by pyruvate dehydrogenase E2 component (dihydrolipoyllysine-residue acetyltransferase): Lupro_12360.
  Alternative to steps 1-3: Pyruvate => Acetyl-CoA. Pyruvate + CoA + NAD+ <=> Acetyl-CoA + CO2 + NADH + H+ (R00209, EC 1.2.1.104). Catalysed by pyruvate dehydrogenase E1 component subunit alpha: Lupro_12365; pyruvate dehydrogenase E1 component subunit beta: Lupro_06465; dihydrolipoyl dehydrogenase: Lupro_03770, Lupro_10670; pyruvate dehydrogenase E2 component (dihydrolipoyllysine-residue acetyltransferase): Lupro_12360. Alternatively: 2 Reduced ferredoxin + Acetyl-CoA + CO2 + 2 H+ <=> 2 Oxidized ferredoxin + Pyruvate + CoA (R01196, EC 1.2.7.1, 1.2.7.11). Catalysed by 2-oxoglutarate/2-oxoacid ferredoxin oxidoreductase subunit alpha: Lupro_04520, Lupro_10540; 2-oxoglutarate/2-oxoacid ferredoxin oxidoreductase subunit beta: Lupro_04525, Lupro_09980, Lupro_10545; pyruvate-ferredoxin/flavodoxin oxidoreductase: Lupro_00440. Alternatively: Pyruvate + CoA + Oxidized flavodoxin <=> Acetyl-CoA + CO2 + Reduced flavodoxin (R10866, EC 1.2.8.1). Catalysed by pyruvate-ferredoxin/flavodoxin oxidoreductase: Lupro_00440.
(4) Enzyme N6-(dihydrolipoyl)lysine => Enzyme N6-(lipoyl)lysine. Enzyme N6-(dihydrolipoyl)lysine + NAD+ <=> Enzyme N6-(lipoyl)lysine + NADH + H+ (R07618, EC 1.8.1.4). Catalysed by dihydrolipoyl dehydrogenase: Lupro_03770, Lupro_10670.

## Ornithine biosynthesis, glutamate => ornithine (module M00028, partly present)
(1) L-Glutamate => N-Acetyl-L-glutamate. Reaction R00259. No gene is listed for this step.
(2) N-Acetyl-L-glutamate => N-Acetyl-L-glutamate 5-phosphate. ATP + N-Acetyl-L-glutamate <=> ADP + N-Acetyl-L-glutamate 5-phosphate (R02649, EC 2.7.2.8). Catalysed by acetylglutamate kinase: Lupro_10905.
(3) N-Acetyl-L-glutamate 5-phosphate => N-Acetyl-L-glutamate 5-semialdehyde. N-Acetyl-L-glutamate 5-semialdehyde + Orthophosphate + NADP+ <=> N-Acetyl-L-glutamate 5-phosphate + NADPH + H+ (R03443, EC 1.2.1.38). Catalysed by N-acetyl-gamma-glutamyl-phosphate reductase: Lupro_10875.
(4) N-Acetyl-L-glutamate 5-semialdehyde => N-Acetylornithine. N-Acetylornithine + 2-Oxoglutarate <=> N-Acetyl-L-glutamate 5-semialdehyde + L-Glutamate (R02283, EC 2.6.1.11). Catalysed by acetylornithine/N-succinyldiaminopimelate aminotransferase: Lupro_01540, Lupro_10885.
(5) N-Acetylornithine => L-Ornithine. N-Acetylornithine + H2O <=> Acetate + L-Ornithine (R00669, EC 3.5.1.16). Catalysed by acetylornithine deacetylase: Lupro_10910.

## Further reactions
  L-Aspartate => 4-Phospho-L-aspartate. ATP + L-Aspartate <=> ADP + 4-Phospho-L-aspartate (R00480, EC 2.7.2.4). Catalysed by aspartate kinase: Lupro_07745, Lupro_09435.
  4-Phospho-L-aspartate => L-Aspartate 4-semialdehyde. L-Aspartate 4-semialdehyde + Orthophosphate + NADP+ <=> 4-Phospho-L-aspartate + NADPH + H+ (R02291, EC 1.2.1.11). Catalysed by aspartate-semialdehyde dehydrogenase: Lupro_08390.
  Links 2-Oxoglutarate + L-Phenylalanine and L-Glutamate + Phenylpyruvate. L-Phenylalanine + 2-Oxoglutarate <=> Phenylpyruvate + L-Glutamate (R00694, EC 2.6.1.1). Catalysed by aspartate aminotransferase: Lupro_03375, Lupro_06985.
  Links 2-Oxoglutarate + L-Tyrosine and L-Glutamate + 3-(4-Hydroxyphenyl)pyruvate. L-Tyrosine + 2-Oxoglutarate <=> 3-(4-Hydroxyphenyl)pyruvate + L-Glutamate (R00734, EC 2.6.1.1). Catalysed by aspartate aminotransferase: Lupro_03375, Lupro_06985.
  2-Oxoglutarate => Succinyl-CoA. 2 Reduced ferredoxin + Succinyl-CoA + CO2 + 2 H+ <=> 2 Oxidized ferredoxin + 2-Oxoglutarate + CoA (R01197, EC 1.2.7.11, 1.2.7.3). Catalysed by 2-oxoglutarate/2-oxoacid ferredoxin oxidoreductase subunit alpha: Lupro_04520, Lupro_10540; 2-oxoglutarate/2-oxoacid ferredoxin oxidoreductase subunit beta: Lupro_04525, Lupro_09980, Lupro_10545; 2-oxoglutarate ferredoxin oxidoreductase subunit delta: Lupro_04515; 2-oxoglutarate ferredoxin oxidoreductase subunit gamma: Lupro_04530.
  2-Oxoglutarate => Succinyl-CoA. 2-Oxoglutarate + CoA + NAD+ <=> Succinyl-CoA + CO2 + NADH + H+ (R08549, EC 1.2.1.105). Catalysed by 2-oxoglutarate dehydrogenase E1 component: Lupro_09825; dihydrolipoyl dehydrogenase: Lupro_03770, Lupro_10670; 2-oxoglutarate dehydrogenase E2 component (dihydrolipoamide succinyltransferase): Lupro_09820, Lupro_12590.
  2-Oxoadipate => Glutaryl-CoA. 2-Oxoadipate + CoA + NAD+ <=> Glutaryl-CoA + CO2 + NADH + H+ (R01933, EC 1.2.1.-). Catalysed by dihydrolipoyl dehydrogenase: Lupro_03770, Lupro_10670; 2-oxoglutarate dehydrogenase E2 component (dihydrolipoamide succinyltransferase): Lupro_09820, Lupro_12590.
  3-Methyl-2-oxobutanoic acid => 2-Methylpropanoyl-CoA. 3-Methyl-2-oxobutanoic acid + CoA + NAD+ <=> 2-Methylpropanoyl-CoA + CO2 + NADH + H+ (R01210, EC 1.2.1.25). Catalysed by dihydrolipoyl dehydrogenase: Lupro_03770, Lupro_10670; 2-oxoisovalerate dehydrogenase E1 component: Lupro_01965.
  2-Oxobutanoate <=> (S)-2-Aminobutanoate. (S)-2-Aminobutanoate + 2-Oxoglutarate <=> 2-Oxobutanoate + L-Glutamate (R10991, EC 2.6.1.42). Catalysed by branched-chain amino acid aminotransferase: Lupro_00865, Lupro_05920.
  (S)-3-Methyl-2-oxopentanoic acid => (S)-2-Methylbutanoyl-CoA. (S)-3-Methyl-2-oxopentanoic acid + CoA + NAD+ <=> (S)-2-Methylbutanoyl-CoA + CO2 + NADH + H+ (R03171, EC 1.2.1.25). Catalysed by dihydrolipoyl dehydrogenase: Lupro_03770, Lupro_10670; 2-oxoisovalerate dehydrogenase E1 component: Lupro_01965.
  Oxaloacetate <=> L-Aspartate. L-Aspartate + 2-Oxoglutarate <=> Oxaloacetate + L-Glutamate (R00355, EC 2.6.1.1). Catalysed by aspartate aminotransferase: Lupro_03375, Lupro_06985.
  alpha-Isopropylmalate => (2R,3S)-3-Isopropylmalate. (2R,3S)-3-Isopropylmalate <=> alpha-Isopropylmalate (R10170, EC 4.2.1.33). Catalysed by 3-isopropylmalate/(R)-2-methylmalate dehydratase large subunit: Lupro_06765; 3-isopropylmalate/(R)-2-methylmalate dehydratase small subunit: Lupro_06760.
  (2R,3S)-3-Isopropylmalate => 4-Methyl-2-oxopentanoate. (2R,3S)-3-Isopropylmalate + NAD+ <=> 4-Methyl-2-oxopentanoate + CO2 + NADH + H+ (R10052, EC 1.1.1.85). Catalysed by 3-isopropylmalate dehydrogenase: Lupro_06750, Lupro_10825.
  4-Methyl-2-oxopentanoate <=> L-Leucine. L-Leucine + 2-Oxoglutarate <=> 4-Methyl-2-oxopentanoate + L-Glutamate (R01090, EC 2.6.1.42). Catalysed by branched-chain amino acid aminotransferase: Lupro_00865, Lupro_05920.
  4-Methyl-2-oxopentanoate => 3-Methylbutanoyl-CoA. 4-Methyl-2-oxopentanoate + CoA + NAD+ <=> 3-Methylbutanoyl-CoA + CO2 + NADH + H+ (R01651, EC 1.2.1.25). Catalysed by dihydrolipoyl dehydrogenase: Lupro_03770, Lupro_10670; 2-oxoisovalerate dehydrogenase E1 component: Lupro_01965.
  2-(2'-Methylthio)ethylmalic acid <=> 3-(2'-Methylthio)ethylmalic acid (R08620, EC 4.2.1.170). Catalysed by 3-isopropylmalate/(R)-2-methylmalate dehydratase large subunit: Lupro_06765.
  Links 2-Oxo-5-methylthiopentanoic acid and Homomethionine. 2-Oxo-5-methylthiopentanoic acid + L-Amino acid <=> Homomethionine + 2-Oxo acid (R08622, EC 2.6.1.-). Catalysed by branched-chain amino acid aminotransferase: Lupro_00865, Lupro_05920.
  2-(3'-Methylthio)propylmalic acid <=> 3-(3'-Methylthio)propylmalic acid (R08624, EC 4.2.1.170). Catalysed by 3-isopropylmalate/(R)-2-methylmalate dehydratase large subunit: Lupro_06765.
  Links 2-Oxo-6-methylthiohexanoic acid and Dihomomethionine. 2-Oxo-6-methylthiohexanoic acid + L-Amino acid <=> Dihomomethionine + 2-Oxo acid (R08626, EC 2.6.1.-). Catalysed by branched-chain amino acid aminotransferase: Lupro_00865, Lupro_05920.
  2-(4'-Methylthio)butylmalic acid <=> 3-(4'-Methylthio)butylmalic acid (R08628, EC 4.2.1.170). Catalysed by 3-isopropylmalate/(R)-2-methylmalate dehydratase large subunit: Lupro_06765.
  2-(5'-Methylthio)pentylmalic acid <=> 3-(5'-Methylthio)pentylmalic acid (R08634, EC 4.2.1.170). Catalysed by 3-isopropylmalate/(R)-2-methylmalate dehydratase large subunit: Lupro_06765.
  2-(6'-Methylthio)hexylmalic acid <=> 3-(6'-Methylthio)hexylmalic acid (R08641, EC 4.2.1.170). Catalysed by 3-isopropylmalate/(R)-2-methylmalate dehydratase large subunit: Lupro_06765.
  2-(7'-Methylthio)heptylmalic acid <=> 3-(7'-Methylthio)heptylmalic acid (R08645, EC 4.2.1.170). Catalysed by 3-isopropylmalate/(R)-2-methylmalate dehydratase large subunit: Lupro_06765.

## Modules complete in this genome
  Valine/isoleucine biosynthesis, pyruvate => valine / 2-oxobutanoate => isoleucine (M00019)
  Citrate cycle, first carbon oxidation, oxaloacetate => 2-oxoglutarate (M00010)
  Citrate cycle, second carbon oxidation, 2-oxoglutarate => oxaloacetate (M00011)
  Isoleucine biosynthesis, pyruvate => 2-oxobutanoate (M00535)
  Leucine biosynthesis, 2-oxoisovalerate => 2-oxoisocaproate (M00432)
  Pyruvate oxidation, pyruvate => acetyl-CoA (M00307)
